AGORA2 Ruminococcaceae nov ERR1022443: Pentose and glucuronate interconversions
Organism: Ruminococcaceae nov ERR1022443
5 reactions and 6 genes.

1. L-arabinitol:NADP oxidoreductase, EC 1.1.1.21
   L-arabinitol + NADP+ ⇌ L-arabinose + H+ + NADPH  (cytosol)
   Genes: ERR1022443.contigs.RAST.CDS.605 or ERR1022443.contigs.RAST.CDS.496

2. 2-dehydro-3-deoxygluconokinase, EC 2.7.1.178, 2.7.1.45
   2-Dehydro-3-deoxy-D-gluconate + ATP → 2-Dehydro-3-deoxy-D-gluconate 6-phosphate + ADP + H+  (cytosol)
   Genes: ERR1022443.contigs.RAST.CDS.383

3. L-ribulose-phosphate 4-epimerase, EC 5.1.3.4
   L-Ribulose 5-phosphate ⇌ D-xylulose 5-phosphate(2-)  (cytosol)
   Genes: ERR1022443.contigs.RAST.CDS.1861

4. Rhamnulokinase, EC 2.7.1.5
   ATP + L-xylulose ⇌ ADP + H+ + L-Xylulose 1-phosphate  (cytosol)
   Genes: ERR1022443.contigs.RAST.CDS.793 or ERR1022443.contigs.RAST.CDS.2000

5. UDPglucoseNAD+ oxidoreductase, EC 1.1.1.22
   H2O + 2 NAD+ + UDPglucose ⇌ 3 H+ + 2 NADH + UDP-D-glucuronate  (cytosol)

Genes: ERR1022443.contigs.RAST.CDS.605, ERR1022443.contigs.RAST.CDS.496, ERR1022443.contigs.RAST.CDS.383, ERR1022443.contigs.RAST.CDS.1861, ERR1022443.contigs.RAST.CDS.793, ERR1022443.contigs.RAST.CDS.2000